Rmarinus_578_model (steinng/rmarinus): Polyketide sugar unit biosynthesis
Organism: an organism or community that the file does not name
4 reactions and 6 genes.

1. glucose-1-phosphate thymidylyltransferase (G1PTT), EC 2.7.7.24
   dTTP + D-Glucose 1-phosphate + H+ => dTDPglucose + Diphosphate  (cytosol)
   Genes: peg.2396 [RMAR_RS11850] or peg.1365 [RMAR_RS06740] or peg.733 [RMAR_RS03650]
   Rhea 15225, 15226; KEGG R02328; MetaNetX MNXR99846

2. dTDPglucose 4,6-dehydratase (TDPGDH), EC 4.2.1.46
   dTDPglucose => dTDP-4-dehydro-6-deoxy-D-glucose + H2O  (cytosol)
   Genes: peg.1364 [RMAR_RS06735]
   Rhea 17221, 17222; KEGG R06513; MetaNetX MNXR104761

3. dTDP-4-dehydrorhamnose 3,5-epimerase (TDPDRE), EC 5.1.3.13
   dTDP-4-dehydro-6-deoxy-D-glucose => dTDP-4-dehydro-6-deoxy-L-mannose  (cytosol)
   Genes: peg.1366 [RMAR_RS06745]
   Rhea 16969, 16970; KEGG R06514; MetaNetX MNXR104759

4. dTDP-4-dehydrorhamnose reductase (TDPDRR), EC 1.1.1.133
   dTDP-4-dehydro-6-deoxy-L-mannose + H+ + Nicotinamide adenine dinucleotide phosphate - reduced => dTDP-L-rhamnose + Nicotinamide adenine dinucleotide phosphate  (cytosol)
   Genes: peg.1986 [RMAR_RS09795]
   Rhea 21796, 21797; KEGG R02777; MetaNetX MNXR104760

Genes: peg.2396, peg.1365, peg.733, peg.1364, peg.1366, peg.1986